One subsystem of KBase model GCF_000026345.1, a genome-scale metabolic model of Escherichia coli IAI39: 4 reactions and 6 genes.
The model file names no subsystems; reactions are grouped by the subsystem or pathway that their identifiers have in BiGG, VMH, KEGG or MetaCyc, so a group may be only a fragment of its pathway.

1. (S)-3-Hydroxybutanoyl-CoA:NAD+ oxidoreductase, EC 1.1.1.211, 1.1.1.35
   NAD + (S)-3-Hydroxybutyryl-CoA ⇌ NADH + H+ + Acetoacetyl-CoA  (cytosol)
   Genes: ECIAI39_3149 and ECIAI39_2493

2. Acetyl-CoA:acetyl-CoA C-acetyltransferase, EC 2.3.1.9
   2 Acetyl-CoA ⇌ CoA + Acetoacetyl-CoA  (cytosol)
   Genes: (ECIAI39_3150 and ECIAI39_2362 and ECIAI39_2494) or (ECIAI39_3264 and ECIAI39_3150 and ECIAI39_2362 and ECIAI39_2494)

3. (S)-3-Hydroxybutanoyl-CoA 3-epimerase, EC 5.1.2.3
   (S)-3-Hydroxybutyryl-CoA ⇌ (R)-3-Hydroxybutanoyl-CoA  (cytosol)
   Genes: ECIAI39_3149 and ECIAI39_2493

4. (S)-3-Hydroxybutanoyl-CoA hydro-lyase, EC 4.2.1.-, 4.2.1.17, 4.2.1.55
   (S)-3-Hydroxybutyryl-CoA ⇌ H2O + Crotonyl-CoA  (cytosol)
   Genes: ECIAI39_3149 and ECIAI39_2493

Subsystem: Fatty Acid Degradation